Glutathione metabolism in Fructilactobacillus lindneri
Subsystem of Lactobacillus lindneri strain TMW 1.481 (Tjmoutinho/Lactobacillus), a genome-scale metabolic model of Fructilactobacillus lindneri. It holds 4 reactions and 3 genes.
The model file names no subsystems; reactions are grouped by the subsystem or pathway that their identifiers have in BiGG, VMH, KEGG or MetaCyc, so a group may be only a fragment of its pathway.

1. L-cysteinylglycine dipeptidase (rxn00650_c), EC 3.4.11.1, 3.4.11.2, 3.4.11.23
   H2O + Cys-Gly <=> Glycine + L-Cysteine  (cytosol)
   Genes: 53444_._21_._peg_._621

2. L-Glutamate:L-cysteine gamma-ligase (ADP-forming) (rxn00646_c), EC 6.3.2.2
   ATP + L-Glutamate + L-Cysteine => ADP + Phosphate + H+ + gamma-Glutamylcysteine  (cytosol)
   Genes: 53444_._21_._peg_._1159

3. glutathione gamma-glutamylaminopeptidase (rxn00350_c), EC 2.3.2.2, 3.4.19.13
   L-Glutamate + Cys-Gly => H2O + GSH  (cytosol)

4. Thiosulfate:thiol sulfurtransferase (rxn06060_c), EC 2.8.1.3
   2 GSH + H2S2O3 <=> H+ + Sulfite + Oxidized glutathione + H2S  (cytosol)
   Genes: 53444_._21_._peg_._851

Genes: 53444_._21_._peg_._1159, 53444_._21_._peg_._621, 53444_._21_._peg_._851